Benzoate degradation in Allochromatium vinosum (strain ATCC 17899 / DSM 180 / NBRC 103801 / D)
Subsystem of Path2Models BMID000000140973, a genome-scale metabolic model of Allochromatium vinosum (strain ATCC 17899 / DSM 180 / NBRC 103801 / D). It holds 4 reactions and 3 genes.
The model assigns no subsystems; reactions are grouped by the KEGG pathway of their KEGG reaction, so a group may be only a fragment of its pathway. Arrows are two-way because the pipeline did not curate directions.

- CoA + acetoacetyl-CoA(4-) ⇌ 2 acetyl-CoA(4-) in the intracellular. Acetyl-CoA:acetyl-CoA C-acetyltransferase (EC 2.3.1.16, 2.3.1.9), encoded by Alvin_0063. KEGG R00238.
- H(+) + NADH(2-) + acetyl-CoA(4-) ⇌ CoA + acetaldehyde + NAD(+) in the intracellular. acetaldehyde:NAD+ oxidoreductase (CoA-acetylating) (EC 1.2.1.10), no gene assigned. KEGG R00228.
- pyruvate + acetaldehyde ⇌ 4-hydroxy-2-oxopentanoate in the intracellular. 4-hydroxy-2-oxopentanoate pyruvate-lyase (acetaldehyde-forming) (EC 4.1.3.39), encoded by Alvin_2162. KEGG R00750.
- H(+) + NADH(2-) + benzene + dioxygen ⇌ cis-1,2-dihydrobenzene-1,2-diol + NAD(+) in the intracellular. benzene,NADH:oxygene 1,2-oxidoreductase (EC 1.14.12.3), encoded by Alvin_0689. KEGG R03543.